# Galactose metabolism - Klebsiella pneumoniae subsp. pneumoniae KPNIH27
KEGG pathway kpz00052
Organism: Klebsiella pneumoniae subsp. pneumoniae KPNIH27 (Prokaryotes > Bacteria > Enterobacteria > Klebsiella)
Derived from the reference map by orthology, which does not show that the pathway is active here.
Only part of this genome's gene assignments is listed here.
Class: Metabolism > Carbohydrate metabolism

Galactose degradation, Leloir pathway, galactose => alpha-D-glucose-1P (module M00632, complete in this genome)
1) D-Galactose <=> alpha-D-Galactose (R10619, EC 5.1.3.3). Catalysed by aldose 1-epimerase: galM (KPNIH27_07480).
2) alpha-D-Galactose => alpha-D-Galactose 1-phosphate. ATP + alpha-D-Galactose <=> ADP + alpha-D-Galactose 1-phosphate (R01092, EC 2.7.1.6). Catalysed by galactokinase: KPNIH27_07485.
3) alpha-D-Galactose 1-phosphate + UDP-glucose <=> UDP-alpha-D-galactose + D-Glucose 1-phosphate. Reaction R00955.
4) UDP-alpha-D-galactose <=> UDP-glucose. UDP-glucose <=> UDP-alpha-D-galactose (R00291, EC 5.1.3.2). Catalysed by UDP-glucose 4-epimerase: KPNIH27_07495.

Further reactions
* UDP-alpha-D-galactose <=> UDP-alpha-D-galactofuranose (R00505, EC 5.4.99.9). Catalysed by UDP-galactopyranose mutase: KPNIH27_16975.
* D-Galactonate => 2-Dehydro-3-deoxy-D-galactonate. D-Galactonate <=> 2-Dehydro-3-deoxy-D-galactonate + H2O (R03033, EC 4.2.1.6). Catalysed by galactonate dehydratase: KPNIH27_25190.
* 2-Dehydro-3-deoxy-D-galactonate => 2-Dehydro-3-deoxy-6-phospho-D-galactonate. ATP + 2-Dehydro-3-deoxy-D-galactonate <=> ADP + 2-Dehydro-3-deoxy-6-phospho-D-galactonate (R03387, EC 2.7.1.58). Catalysed by 2-dehydro-3-deoxygalactonokinase: KPNIH27_25200.
* D-Tagatose 6-phosphate <=> D-Tagatose 1,6-bisphosphate. D-Tagatose 6-phosphate + ATP <=> D-Tagatose 1,6-bisphosphate + ADP (R03236, EC 2.7.1.11). Catalysed by 6-phosphofructokinase 1: KPNIH27_00255, KPNIH27_00410; 6-phosphofructokinase 2: KPNIH27_15180.
* D-Tagatose 6-phosphate <=> D-Tagatose 1,6-bisphosphate. CTP + D-Tagatose 6-phosphate <=> CDP + D-Tagatose 1,6-bisphosphate (R03237, EC 2.7.1.11). Catalysed by 6-phosphofructokinase 1: KPNIH27_00255, KPNIH27_00410; 6-phosphofructokinase 2: KPNIH27_15180.
* D-Tagatose 6-phosphate <=> D-Tagatose 1,6-bisphosphate. UTP + D-Tagatose 6-phosphate <=> UDP + D-Tagatose 1,6-bisphosphate (R03238, EC 2.7.1.11). Catalysed by 6-phosphofructokinase 1: KPNIH27_00255, KPNIH27_00410; 6-phosphofructokinase 2: KPNIH27_15180.
* D-Tagatose 6-phosphate <=> D-Tagatose 1,6-bisphosphate. ITP + D-Tagatose 6-phosphate <=> IDP + D-Tagatose 1,6-bisphosphate (R03239, EC 2.7.1.11). Catalysed by 6-phosphofructokinase 1: KPNIH27_00255, KPNIH27_00410; 6-phosphofructokinase 2: KPNIH27_15180.
* Lactose => alpha-D-Glucose + D-Galactose. Lactose + H2O <=> alpha-D-Glucose + D-Galactose (R01678, EC 3.2.1.23). Catalysed by beta-galactosidase: lacZ (KPNIH27_12300), lacZ (KPNIH27_28430).
* alpha-D-Glucose <=> alpha-D-Glucose 6-phosphate. ATP + alpha-D-Glucose <=> ADP + alpha-D-Glucose 6-phosphate (R01786, EC 2.7.1.2). Catalysed by glucokinase: glk (KPNIH27_18200).
* Galactan => D-Galactose. Galactan + H2O <=> D-Galactose + Galactan (R01105, EC 3.2.1.23). Catalysed by beta-galactosidase: lacZ; beta-galactosidase: KPNIH27_02325, KPNIH27_05740.
* alpha-D-Galactosyl-(1->3)-1D-myo-inositol <=> D-Galactose + myo-Inositol. alpha-D-Galactosyl-(1->3)-1D-myo-inositol + H2O <=> myo-Inositol + D-Galactose (R01194, EC 3.2.1.22). Catalysed by alpha-galactosidase: KPNIH27_01810; alpha-galactosidase: KPNIH27_00310.
* Raffinose => Sucrose. Raffinose + H2O <=> D-Galactose + Sucrose (R01103, EC 3.2.1.22). Catalysed by alpha-galactosidase: KPNIH27_01810; alpha-galactosidase: KPNIH27_00310.
* Sucrose => D-Glucose + D-Fructose. Sucrose + H2O <=> D-Fructose + D-Glucose (R00801, EC 3.2.1.20). Catalysed by alpha-glucosidase: KPNIH27_05285, KPNIH27_07950.
* Melibiose => D-Galactose + D-Glucose. Melibiose + H2O <=> D-Galactose + D-Glucose (R01101, EC 3.2.1.22). Catalysed by alpha-galactosidase: KPNIH27_01810; alpha-galactosidase: KPNIH27_00310.
* Stachyose => D-Galactose + Raffinose. Stachyose + H2O <=> Raffinose + D-Galactose (R03634, EC 3.2.1.22). Catalysed by alpha-galactosidase: KPNIH27_01810; alpha-galactosidase: KPNIH27_00310.
* D-Gal alpha 1->6D-Gal alpha 1->6D-Glucose => Melibiose + D-Galactose. D-Gal alpha 1->6D-Gal alpha 1->6D-Glucose + H2O <=> D-Galactose + Melibiose (R05549, EC 3.2.1.22). Catalysed by alpha-galactosidase: KPNIH27_01810; alpha-galactosidase: KPNIH27_00310.
* D-Glucose 1-phosphate <=> UDP-glucose. UTP + D-Glucose 1-phosphate <=> Diphosphate + UDP-glucose (R00289, EC 2.7.7.9). Catalysed by UTP--glucose-1-phosphate uridylyltransferase: KPNIH27_15275, KPNIH27_17070.
* D-Glucose 1-phosphate <=> alpha-D-Glucose 6-phosphate (R00959, EC 5.4.2.2). Catalysed by phosphoglucomutase: KPNIH27_07215.
* 3-beta-D-Galactosyl-sn-glycerol <=> Glycerol + D-Galactose. 3-beta-D-Galactosyl-sn-glycerol + H2O <=> D-Galactose + Glycerol (R01104, EC 3.2.1.22). Catalysed by alpha-galactosidase: KPNIH27_01810; alpha-galactosidase: KPNIH27_00310.
* Epimelibiose <=> D-Mannose + D-Galactose. Epimelibiose + H2O <=> D-Mannose + D-Galactose (R01329, EC 3.2.1.22). Catalysed by alpha-galactosidase: KPNIH27_01810; alpha-galactosidase: KPNIH27_00310.
* Melibiitol <=> D-Sorbitol + D-Galactose. Melibiitol + H2O <=> D-Sorbitol + D-Galactose (R02926, EC 3.2.1.22). Catalysed by alpha-galactosidase: KPNIH27_01810; alpha-galactosidase: KPNIH27_00310.

Modules complete in this genome
* Galactonate degradation, De Ley-Doudoroff pathway, galactonate => glycerate-3P (M00552)
* Galactose degradation, Leloir pathway, galactose => alpha-D-glucose-1P (M00632)
* UDP-Gal biosynthesis, Gal => UDP-Gal (M00554)
* UDP-Galf biosynthesis, UDP-Glc => UDP-Galf (M01004)
